Biosynthesis of vancomycin group antibiotics in Rhodopseudomonas palustris (strain BisB18)
Subsystem of Path2Models BMID000000140581, a genome-scale metabolic model of Rhodopseudomonas palustris (strain BisB18). It holds 1 reaction and 3 genes.
The model assigns no subsystems; reactions are grouped by the KEGG pathway of their KEGG reaction, so a group may be only a fragment of its pathway. Arrows are two-way because the pipeline did not curate directions.

reaction | equation | compartment | EC | gene rule | PMID
dTDPglucose 4,6-hydro-lyase | H2O + dTDP-4-dehydro-6-deoxy-alpha-D-glucose <=> dTDP-alpha-D-glucose | intracellular | 4.2.1.46 | RPC_4166 or RPC_4187 or MetaCyc_GH3E_4243_MONOMER | -